Sulfur metabolism in an organism or community that the file does not name
Subsystem of CoolingWater_MM_SEED_model (rprops/Ramlibacter--CW), a genome-scale metabolic model of an organism or community that the file does not name. It holds 5 reactions and 6 genes.
The model file names no subsystems; reactions are grouped by the subsystem or pathway that their identifiers have in BiGG, VMH, KEGG or MetaCyc, so a group may be only a fragment of its pathway.

1. adenosine 3 5 bisphosphate sulfite oxidized thioredoxin oxidoreductase 3 phosphoadenosine 5 phosphosulfate forming c1, EC 1.8.4.8
   3-phosphoadenylylsulfate + trdrd -> Adenosine 3-5-bisphosphate + H+ + Sulfite + trdox  (cytosol_1)
   Genes: Ga0182881_101353 and Ga0182881_101353

2. hydrogen sulfide NADP plus oxidoreductase c1, EC 1.8.1.2, 1.8.2.2
   3 H2O + 3 NADP + H2S <-> 3 NADPH + 3 H+ + Sulfite  (cytosol_1)
   Genes: Ga0182881_101358 and Ga0182881_101357

3. adenosine 3 5 bisphosphate sulfite oxidized thioredoxin oxidoreductase 3 phosphoadenosine 5 phosphosulfate forming c2, EC 1.8.4.8
   3-phosphoadenylylsulfate + trdrd -> Adenosine 3-5-bisphosphate + H+ + Sulfite + trdox  (cytosol_2)
   Genes: Ga0182890_10763 and Ga0182890_10763

4. adenosine 3 5 bisphosphate sulfite oxidized thioredoxin oxidoreductase 3 phosphoadenosine 5 phosphosulfate forming c3, EC 1.8.4.8
   3-phosphoadenylylsulfate + trdrd -> Adenosine 3-5-bisphosphate + H+ + Sulfite + trdox  (cytosol_3)
   Genes: Ga0182879_101615 and Ga0182879_101615

5. hydrogen sulfide NADP plus oxidoreductase c3, EC 1.8.1.2, 1.8.2.2
   3 H2O + 3 NADP + H2S <-> 3 NADPH + 3 H+ + Sulfite  (cytosol_3)
   Genes: unknown gene and Ga0182879_101613

Genes: Ga0182881_101353, Ga0182881_101358, Ga0182881_101357, Ga0182890_10763, Ga0182879_101615, Ga0182879_101613